yeast801 (daiki-ida/FastKnock): Folate biosynthesis
Organism: Saccharomyces cerevisiae S288C
12 reactions and 9 genes.

- chorismate + L-glutamine → 4-amino-4-deoxychorismate + L-glutamate in the cytoplasm. 4-amino-4-deoxychorismate synthase (EC 2.6.1.85), encoded by ABZ1 [YNR033W].
- 7,8-dihydropteroate + ATP + L-glutamate → ADP + dihydrofolic acid + H+ + phosphate in the cytoplasm. dihydrofolate synthase (EC 6.3.2.12), encoded by FOL3 [YMR113W]. PMID 11731153.
- dihydrofolic acid + H+ + NADPH → NADP(+) + THF in the cytoplasm. dihydrofolate reductase (EC 1.5.1.3), encoded by DFR1 [YOR236W].
- ATP + L-glutamate + THF ⇌ 5,6,7,8-tetrahydrofolyl-L-glutamic acid + ADP + H+ + phosphate in the cytoplasm. tetrahydrofolate:L-glutamate gamma-ligase (ADP-forming) (EC 6.3.2.17), encoded by RMA1 [YKL132C] or MET7 [YOR241W]. PMID 10799479, 21190580.
- dihydrofolic acid + H+ + NADPH → NADP(+) + THF in the mitochondrion. dihydrofolate reductase (EC 1.5.1.3), encoded by DFR1 [YOR236W].
- 7,8-dihydroneopterin → 2-amino-6-(hydroxymethyl)-7,8-dihydropteridin-4-ol + glycolaldehyde in the mitochondrion. dihydroneopterin aldolase (EC 2.5.1.15, 2.7.6.3, 4.1.2.25), encoded by FOL1 [YNL256W].
- 2-amino-6-(hydroxymethyl)-7,8-dihydropteridin-4-ol + ATP → (2-amino-4-hydroxy-7,8-dihydropteridin-6-yl)methyl trihydrogen diphosphate + AMP + H+ in the mitochondrion. 2-amino-4-hydroxy-6-hydroxymethyldihydropteridine diphosphokinase (EC 2.5.1.15, 2.7.6.3, 4.1.2.25), encoded by FOL1 [YNL256W].
- (2-amino-4-hydroxy-7,8-dihydropteridin-6-yl)methyl trihydrogen diphosphate + 4-aminobenzoate → 7,8-dihydropteroate + diphosphate in the mitochondrion. dihydropteroate synthase (EC 2.5.1.15, 2.7.6.3, 4.1.2.25), encoded by FOL1 [YNL256W].
- 2-amino-6-(hydroxymethyl)-7,8-dihydropteridin-4-ol + 4-aminobenzoate → 7,8-dihydropteroate + H2O in the mitochondrion. dihydropteroate synthase (EC 2.5.1.15, 2.7.6.3, 4.1.2.25), encoded by FOL1 [YNL256W].
- GTP + H2O → 7,8-dihydroneopterin 3'-triphosphate + formate + H+ in the cytoplasm. GTP cyclohydrolase I (EC 3.5.4.16), encoded by FOL2 [YGR267C].
- 7,8-dihydroneopterin 3'-triphosphate + 3 H2O → 7,8-dihydroneopterin + 2 H+ + 3 phosphate in the cytoplasm. alkaline phosphatase (dihydroneopterin) (EC 3.1.3.1, 3.1.3.54, 3.1.7.6), encoded by PHO8 [YDR481C].
- GTP + 3 H2O → 2,5-diamino-4-hydroxy-6-(5-phosphoribosylamino)pyrimidine + diphosphate + formate + 2 H+ in the cytoplasm. GTP cyclohydrolase II (EC 3.5.4.25), encoded by RIB1 [YBL033C].

Genes: FOL1, ABZ1, PHO8, DFR1, FOL3, FOL2, RIB1, RMA1, MET7